TBepi2057Balanced (celawson87/reverseEcology): Teichoic and lipoteichoic acids biosynthesis|Methicillin resistance in Staphylococci|Teichuronic acid biosynthesis
Organism: an organism or community that the file does not name
10 reactions and 2 genes.

- Myristoyllipoteichoic acid (n=24), linked, unsubstituted + 24 UDP-N-acetylglucosamine <-> 24 UDP + Myristoyllipoteichoic acid (n=24), linked, N-acetyl-D-glucosamine in the cytoplasm. myristoyl-lipoteichoic acid synthesis (n=24), linked, N-acetylglucosamine substituted (EC 2.7.8.-), encoded by kb|g.250088.CDS.596 or kb|g.250088.CDS.41.
- 24 UDP-N-acetylglucosamine + Anteisoheptadecanoyllipoteichoic acid (n=24), linked, unsubstituted <-> 24 UDP + Anteisoheptadecanoyllipoteichoic acid (n=24), linked, N-acetyl-D-glucosamine in the cytoplasm. anteisoheptadecanoyl-lipoteichoic acid synthesis (n=24), linked, N-acetylglucosamine substituted (EC 2.7.8.-), encoded by kb|g.250088.CDS.596 or kb|g.250088.CDS.41.
- 24 UDP-N-acetylglucosamine + Isohexadecanoyllipoteichoic acid (n=24), linked, unsubstituted <-> 24 UDP + Isohexadecanoyllipoteichoic acid (n=24), linked, N-acetyl-D-glucosamine in the cytoplasm. isohexadecanoyl-lipoteichoic acid synthesis (n=24), linked, N-acetylglucosamine substituted (EC 2.7.8.-), encoded by kb|g.250088.CDS.596 or kb|g.250088.CDS.41.
- 24 UDP-N-acetylglucosamine + Stearoyllipoteichoic acid (n=24), linked, unsubstituted <-> 24 UDP + Stearoyllipoteichoic acid (n=24), linked, N-acetyl-D-glucosamine in the cytoplasm. stearoyl-lipoteichoic acid synthesis (n=24), linked, N-acetylglucosamine substituted (EC 2.7.8.-), encoded by kb|g.250088.CDS.596 or kb|g.250088.CDS.41.
- 24 UDP-N-acetylglucosamine + Palmitoyllipoteichoic acid (n=24), linked, unsubstituted <-> 24 UDP + Palmitoyllipoteichoic acid (n=24), linked, N-acetyl-D-glucosamine in the cytoplasm. palmitoyl-lipoteichoic acid synthesis (n=24), linked, N-acetylglucosamine substituted (EC 2.7.8.-), encoded by kb|g.250088.CDS.596 or kb|g.250088.CDS.41.
- 24 UDP-N-acetylglucosamine + Isotetradecanoyllipoteichoic acid (n=24), linked, unsubstituted <-> 24 UDP + Isotetradecanoyllipoteichoic acid (n=24), linked, N-acetyl-D-glucosamine in the cytoplasm. isotetradecanoyl-lipoteichoic acid synthesis (n=24), linked, N-acetylglucosamine substituted (EC 2.7.8.-), encoded by kb|g.250088.CDS.596 or kb|g.250088.CDS.41.
- 24 UDP-N-acetylglucosamine + Isoheptadecanoyllipoteichoic acid (n=24), linked, unsubstituted <-> 24 UDP + Isoheptadecanoyllipoteichoic acid (n=24), linked, N-acetyl-D-glucosamine in the cytoplasm. isoheptadecanoyl-lipoteichoic acid synthesis (n=24), linked, N-acetylglucosamine substituted (EC 2.7.8.-), encoded by kb|g.250088.CDS.596 or kb|g.250088.CDS.41.
- 24 UDP-N-acetylglucosamine + Anteisopentadecanoyllipoteichoic acid (n=24), linked, unsubstituted <-> 24 UDP + Anteisopentadecanoyllipoteichoic acid (n=24), linked, N-acetyl-D-glucosamine in the cytoplasm. anteisopentadecanoyl-lipoteichoic acid synthesis (n=24), linked, N-acetylglucosamine substituted (EC 2.7.8.-), encoded by kb|g.250088.CDS.596 or kb|g.250088.CDS.41.
- UDP-N-acetylglucosamine + Undecaprenylphosphate <-> UMP + Undecaprenyl diphospho N-acetyl-glucosamine in the cytoplasm. UDP-N-acetylglucosamine:undecaprenylphosphate N-acetylglucosamine -1-phosphate transferase (EC 2.7.8.33), encoded by kb|g.250088.CDS.596 or kb|g.250088.CDS.41.
- 24 UDP-N-acetylglucosamine + Isopentadecanoyllipoteichoic acid (n=24), linked, unsubstituted <-> 24 UDP + Isopentadecanoyllipoteichoic acid (n=24), linked, N-acetyl-D-glucosamine in the cytoplasm. isopentadecanoyl-lipoteichoic acid synthesis (n=24), linked, N-acetylglucosamine substituted (EC 2.7.8.-), encoded by kb|g.250088.CDS.596 or kb|g.250088.CDS.41.